Reactions with no subsystem in an organism or community that the file does not name
Subsystem of ThominisUnknown (maureencarey/paradigm), a genome-scale metabolic model of an organism or community that the file does not name. It holds 62 reactions and 26 genes.

- Glutaredoxin (oxidized) + 2 Reduced glutathione -> Glutaredoxin (reduced) + Oxidized glutathione in the cytosol. Glutaredoxin reductase (EC 1.8.4.2), encoded by THOM_0526-t26_1-p1 or THOM_1946-t26_1-p1.
- Ceramide 1 Sphinganinen C240 + H+ + NADPH + O2 -> Ceramide 2 Phytosphingosinen C240 + H2O + NADP+ in the cytosol. Ceramide 1 hydroxylase  24C, encoded by THOM_1036-t26_1-p1.
- Ceramide 1 Sphinganinen C260 + H+ + NADPH + O2 -> Ceramide 2 Phytosphingosinen C260 + H2O + NADP+ in the cytosol. Ceramide 1 hydroxylase  26C, encoded by THOM_1036-t26_1-p1.
- H2O + Diphosphate -> 2 Phosphate in the cytosol. Inorganic pyrophosphatase, encoded by THOM_3117-t26_1-p1.
- Acetaldehyde + H+ + NADPH -> Ethanol + NADP+ in the cytosol. Alcohol dehydrogenase (ethanol, NADP), chloroplast, encoded by THOM_0395-t26_1-p1.
- H+ + 0.01 Phosphatidylserine yeast specific -> CO2 + 0.01 Phosphatidylethanolamine yeast specific in the cytosol. Phosphatidylserine decarboxylase  yeast specific  Golgi, encoded by THOM_1381-t26_1-p1.
- 7 CoA + 7 H2O + Hexadecenoyl-CoA (n-C16:1CoA) + 7 NAD+ + 6 O2 -> 8 Acetyl-CoA + 6 Hydrogen peroxide + 7 H+ + 7 NADH in the cytosol. Fatty acid oxidation, encoded by THOM_1224-t26_1-p1.
- Acetyl-CoA + Carboxybiotin-carboxyl-carrier protein + H+ -> Holo-[carboxylase] + Malonyl CoA C24H33N7O19P3S in the cytosol. Acetyl-CoA carboxylase (biotin-dependent), encoded by THOM_1655-t26_1-p1.
- ATP + Holo-[carboxylase] + Bicarbonate -> ADP + Carboxybiotin-carboxyl-carrier protein + H+ + Phosphate in the cytosol. Biotin carboxylase, encoded by THOM_1655-t26_1-p1.
- Acetyl-CoA + ATP + Bicarbonate -> ADP + Malonyl CoA C24H33N7O19P3S + Phosphate in the cytosol. Acetyl-CoA carboxylase, encoded by THOM_1655-t26_1-p1.
- Acetyl-CoA + Glycine -> L-2-Amino-3-oxobutanoate + CoA + H+ in the cytosol. Acetyl-CoA:glycine C-acetyltransferase, encoded by THOM_0622-t26_1-p1.
- GDP-D-mannose + alpha D mannosyl 2 beta D mannosyl diacetylchitobiosyldiphosphodolichol -> GDP + H+ + alpha D mannosyl 3 beta D mannosyl diacetylchitodiphosphodolichol in the cytosol. Glycolipid 1 2 alpha D mannosyltransferase  Golgi apparatus, encoded by THOM_2626-t26_1-p1.
- GDP-D-mannose + alpha D mannosyl 3 beta D mannosyl diacetylchitodiphosphodolichol -> GDP + H+ + alpha D Mannosyl 4 beta D mannosyl diacetylchitobiosyldiphosphodolichol in the cytosol. Glycolipid 1 2 alpha D mannosyltransferase  Golgi apparatus, encoded by THOM_2626-t26_1-p1.
- 8 CoA + 8 H2O + 8 NAD+ + 7 O2 + Octadecenoyl-CoA (n-C18:1CoA) -> 9 Acetyl-CoA + 7 Hydrogen peroxide + 8 H+ + 8 NADH in the cytosol. Fatty acid oxidation, encoded by THOM_1224-t26_1-p1.
- 6 CoA + 6 H2O + 6 NAD+ + 5 O2 + Tetradecenoyl-CoA (n-C14:1CoA) -> 7 Acetyl-CoA + 5 Hydrogen peroxide + 6 H+ + 6 NADH in the cytosol. Fatty acid oxidation, encoded by THOM_1224-t26_1-p1.
- 8 CoA + 8 H2O + 8 NAD+ + 6 O2 + Octadecynoyl CoA n C182CoA -> 9 Acetyl-CoA + 6 Hydrogen peroxide + 8 H+ + 8 NADH in the cytosol. Fatty acid oxidation, encoded by THOM_1224-t26_1-p1.
- 3 CoA + 3 H2O + 3 NAD+ + 3 O2 + Tetracosanoyl CoA n C240CoA -> 3 Acetyl-CoA + 3 Hydrogen peroxide + 3 H+ + 3 NADH + Stearoyl-CoA (n-C18:0CoA) in the cytosol. Fatty acid oxidation  tetradecansoyl CoA   peroxisomal, encoded by THOM_1224-t26_1-p1.
- D-Erythrose 4-phosphate + D-Xylulose 5-phosphate -> Beta-D-Fructose 6-phosphate + Glyceraldehyde 3-phosphate in the cytosol. Transketolase 2, encoded by THOM_0043-t26_1-p1.
- Dolichyl phosphate D mannose -> Dolichol phosphate C15H27O4P + H+ + Mannan in the cytosol. Dolichyl phosphate mannose  protein mannosyltransferase  endoplasmic reticular, encoded by (THOM_3151-t26_1-p1 and THOM_3151-t26_1-p1) or THOM_3151-t26_1-p1.
- H2O + Trans Hexacos 2 enoyl CoA -> S 3 Hydroxyhexacosyl CoA in the cytosol. 3 hydroxyacyl CoA dehydratase  3 hydroxyhexacosyl CoA   peroxisomal, encoded by THOM_1224-t26_1-p1.
- S 3 Hydroxyhexacosyl CoA + NAD+ -> 3 Oxohexacosyl CoA + H+ + NADH in the cytosol. 3 hydroxyacyl CoA dehydrogenase  3 oxohexacosyl CoA   peroxisomal, encoded by THOM_1224-t26_1-p1.
- ATP + GDP + H+ -> ADP + GTP in the cytosol. ATP:GDP phosphotransferase, mitochondria, encoded by THOM_0846-t26_1-p1.
- Heme O C49H56FeN4O5 + NADH + O2 -> H2O + Heme A C49H55FeN4O6 + NAD+ in the cytosol. Heme O monooxygenase  mitochondrial, encoded by THOM_0371-t26_1-p1.
- ATP + H2O + L-Methionine -> S-Adenosyl-L-methionine + H+ + Phosphate + Diphosphate in the cytosol. Methionine adenosyltransferase, mitochondria, encoded by THOM_3143-t26_1-p1.
- 2-Octaprenyl-6-hydroxyphenol (5 repeating units) + S-Adenosyl-L-methionine -> 2-Octaprenyl-6-methoxyphenol (5 repeating units) + S-Adenosyl-L-homocysteine + H+ in the cytosol. OHPHM6n, encoded by THOM_2820-t26_1-p1.
- H+ + 0.01 Phosphatidylserine yeast specific -> CO2 + 0.01 Phosphatidylethanolamine yeast specific in the cytosol. Phosphatidylserine decarboxylase  yeast specific  vacuolar, encoded by THOM_1381-t26_1-p1.
- ATP + DGDP + H+ -> ADP + DGTP in the cytosol. ATP:dGDP phosphotransferase, mitochondria, encoded by THOM_0846-t26_1-p1.
- H2O + Diphosphate -> 2 Phosphate in the cytosol. Inorganic diphosphatase, encoded by THOM_3117-t26_1-p1.
- Beta-D-Fructose 1,6-bisphosphate -> Dihydroxyacetone phosphate + Glyceraldehyde 3-phosphate in the cytosol. Fructose-bisphosphate aldolase, encoded by THOM_0689-t26_1-p1.
- Dihydroxyacetone phosphate + Hydrogen peroxide -> Glycerol 3-phosphate + O2 in the cytosol. Glycerol-3-phosphate oxidase, encoded by THOM_1639-t26_1-p1.
- 0.01 CDPdiacylglycerol yeast specific + Glycerol 3-phosphate -> CMP + H+ + 0.01 Phosphatidylglycerophosphate yeast specific in the cytosol. CDP diacylglycerol  serine O phosphatidyltransferae  yeast specific  mitochondrial, encoded by THOM_1830-t26_1-p1.
- Dihydroxyacetone phosphate + D-Erythrose 4-phosphate -> Sedoheptulose 1,7-bisphosphate in the cytosol. Sedoheptulose 1,7-bisphosphate D-glyceraldehyde-3-phosphate-lyase, encoded by THOM_0689-t26_1-p1.
- Dihydroxyacetone phosphate + H+ + NADPH -> Glycerol 3-phosphate + NADP+ in the cytosol. Glycerol-3-phosphate dehydrogenase [NAD(P)], encoded by THOM_1344-t26_1-p1.
- 2-(alpha-Hydroxyethyl)thiamine diphosphate + Lipoamide -> S-Acetyldihydrolipoamide + Thiamine diphosphate in the cytosol. Pyruvate dehydrogenase (lipoamide), chloroplast irreversible, encoded by THOM_3152-t26_1-p1.
- 4-Methyl-2-oxopentanoate + H+ + Thiamine diphosphate -> 3-Methyl-1-hydroxybutyl-ThPP + CO2 in the cytosol. 3-methyl-2-oxobutanoate dehydrogenase, 4-Methyl-2-oxopentanoate transforming, encoded by THOM_2525-t26_1-p1.
- 3-Methyl-1-hydroxybutyl-ThPP + Lipoamide -> S-(3-Methylbutanoyl)-dihydrolipoamide + Thiamine diphosphate in the cytosol. 3-methyl-2-oxobutanoate dehydrogenase, 3-Methyl-1-hydroxybutyl-ThPP transforming, encoded by THOM_2525-t26_1-p1.
- 3-Methyl-2-oxobutanoate + H+ + Thiamine diphosphate -> 2-Methyl-1-hydroxypropyl-ThPP + CO2 in the cytosol. 3-methyl-2-oxobutanoate dehydrogenase, encoded by THOM_2525-t26_1-p1.
- 2-Methyl-1-hydroxypropyl-ThPP + Lipoamide -> S-(2-Methylpropanoyl)-dihydrolipoamide + Thiamine diphosphate in the cytosol. 3-methyl-2-oxobutanoate dehydrogenase, 2-Methyl-1-hydroxypropyl-ThPP transforming, encoded by THOM_2525-t26_1-p1.
- (S)-3-Methyl-2-oxopentanoate + H+ + Thiamine diphosphate -> 2-Methyl-1-hydroxybutyl-ThPP + CO2 in the cytosol. 3-methyl-2-oxobutanoate dehydrogenase, 3-Methyl-2-oxopentanoate transforming, encoded by THOM_2525-t26_1-p1.
- 2-Methyl-1-hydroxybutyl-ThPP + Lipoamide -> S-(2-Methylbutanoyl)-dihydrolipoamide + Thiamine diphosphate in the cytosol. 3-methyl-2-oxobutanoate dehydrogenase, 2-Methyl-1-hydroxybutyl-ThPP transforming, encoded by THOM_2525-t26_1-p1.
- 2-(alpha-Hydroxyethyl)thiamine diphosphate + Lipoamide -> S-Acetyldihydrolipoamide + Thiamine diphosphate in the cytosol. Pyruvate dehydrogenase (lipoamide), mitochondrial irreversible, encoded by (THOM_2525-t26_1-p1 and THOM_3152-t26_1-p1) or THOM_2525-t26_1-p1.
- Oxidized ferredoxin + Glycolate -> Reduced ferredoxin + Glyoxylate in the cytosol. Glycolate dehydrogenase, encoded by THOM_0371-t26_1-p1.
- Glycine + H+ + Succinyl-CoA -> 5-Amino-4-oxopentanoate + CO2 + CoA in the cytosol. 5 aminolevulinate synthase, encoded by THOM_1335-t26_1-p1.
- Periplasmic lipid A binding protein + 1' Phosphoethanolamin lipidIVa -> 1' Phosphoethanolamin lipidIVa in the extracellular space. Phosphoethanolamine lipid IVa transport via vector periplasm to extracellular, encoded by THOM_3158-t26_1-p1.
- H2O + Ubiquinone 6 + Spermidine -> 1 3 Diaminopropane + 4-Aminobutanal + Ubiquinol 6 in the cytosol. Deoxyhypusine synthase  cytosolicmitochondrial, encoded by THOM_1259-t26_1-p1.
- Alpha-Carotene + H+ + NADPH + O2 -> Alpha-Cryptoxanthin + H2O + NADP+ in the cytosol. Alpha-carotene hydroxylase (alpha-cryptoxanthin forming), encoded by THOM_1872-t26_1-p1.
- (S)-3-Hydroxyacyl-CoA + NAD+ -> 3-Oxoacyl-CoA + H+ + NADH in the cytosol. HACDp, encoded by THOM_1224-t26_1-p1.
- H+ + NADPH + O2 + Zeinoxanthin -> H2O + Lutein + NADP+ in the cytosol. Zeinoxanthin hydroxylase, encoded by THOM_1872-t26_1-p1.
- Beta-D-Fructose 1,6-bisphosphate -> Dihydroxyacetone phosphate + Glyceraldehyde 3-phosphate in the cytosol. Fructose-bisphosphate aldolase, flagellar, encoded by THOM_0689-t26_1-p1.
- Beta-D-Fructose 1,6-bisphosphate -> Dihydroxyacetone phosphate + Glyceraldehyde 3-phosphate in the cytosol. Fructose-bisphosphate aldolase, mitochondria, encoded by THOM_0689-t26_1-p1.
- 3 CoA + 3 H2O + 3 NAD+ + 3 O2 + Octanoyl-CoA (n-C8:0CoA) -> 4 Acetyl-CoA + 3 Hydrogen peroxide + 3 H+ + 3 NADH in the cytosol. Fatty acid oxidation  octanoyl CoA   peroxisomal, encoded by THOM_1224-t26_1-p1.
- 0.1364 L-Alanine + 0.1349 L-Arginine + 0.6245 L-Asparagine + 0.2994 L-Aspartate + 60.01 ATP + 0.0674 L-Cysteine + 0.1353 L-Glutamine + 0.3505 L-Glutamate + 0.1827 Glycine + 0.1063 L_Histidine + 0.3566 L-Isoleucine + 0.3405 L-Leucine + 0.5124 L-Lysine + 0.1019 L-Methionine + 0.1823 L-Phenylalanine + 0.1085 L-Proline + 0.3055 L-Serine + 0.2045 L-Threonine + 0.02095 L-Tryptophan + 0.1379 L-Tyrosine + 0.203 L-Valine -> 59.81 ADP + biomass + 59.81 H+ + 59.806 Phosphate in the cytosol. generic_biomass, no gene assigned.
- 0.1364 L-Alanyl-tRNA(Ala) + 0.1349 L-Arginyl-tRNA(Arg) + 0.6245 L-Asparaginyl-tRNA(Asn) + 0.2994 L-Aspartyl-tRNA(Asp) + 0.0674 L-Cysteinyl-tRNA(Cys) + 0.1 N Formylmethionyl tRNA + 0.1353 L-Glutaminyl-tRNA(Gln) + 0.3505 L-Glutamyl-tRNA(Glu) + 0.1827 Glycyl-tRNA(Gly) + 0.1063 L Histidyl tRNA His + 0.3566 L-Isoleucyl-tRNA(Ile) + 0.3405 L-Leucyl-tRNA(Leu) + 0.5124 L-Lysine-tRNA (Lys) + 0.1019 L-Methionyl-tRNA (Met) + 0.1823 L-Phenylalanyl-tRNA(Phe) + 0.1085 L-Prolyl-tRNA(Pro) + 0.3055 L-Seryl-tRNA(Ser) + 0.2045 L-Threonyl-tRNA(Thr) + 0.02095 L-Tryptophanyl-tRNA(Trp) + 0.1379 L-Tyrosyl-tRNA(Tyr) + 0.203 L-Valyl-tRNA(Val) -> protein in the cytosol. protein aggregate reaction for biomass, no gene assigned.
- 1 2 Diacyl sn glycerol ditetradec 7 enoyl n C141 -> diacyl - phosphatidylglycerol (total) in the cytosol. dgl_prod4, no gene assigned.
- 0.2 acyl - phosphatidylglycerol (total) + 4 diacyl - phosphatidylglycerol (total) + 35 Phosphatidylcholine (total) + 18 Phosphatidylethanolamine (total) + 1.5 Phosphatidylglycerol (total) + 4.25 Phosphatidylinositol (total) + 0.519 holesterol + 14 Sphingomyelin (generic) + 1.5 triacylglycerols (total) -> lipid in the cytosol. lipid aggregate reaction for biomass, no gene assigned.
- diacylglycerols (total) -> diacyl - phosphatidylglycerol (total) in the cytosol. dgl_prod1, no gene assigned.
- 1 2 Diacyl sn glycerol dioctadecanoyl n C180 -> diacyl - phosphatidylglycerol (total) in the cytosol. dgl_prod7, no gene assigned.
- 1 2 Diacyl sn glycerol dioctadec 11 enoyl n C181 -> diacyl - phosphatidylglycerol (total) in the cytosol. dgl_prod8, no gene assigned.
- 1 2 Diacyl sn glycerol didodecanoyl n C120 -> diacyl - phosphatidylglycerol (total) in the cytosol. dgl_prod2, no gene assigned.
- 1 2 Diacyl sn glycerol dihexadecanoyl n C160 -> diacyl - phosphatidylglycerol (total) in the cytosol. dgl_prod5, no gene assigned.
- 1 2 Diacyl sn glycerol dihexadec 9 enoyl n C161 -> diacyl - phosphatidylglycerol (total) in the cytosol. dgl_prod6, no gene assigned.
- 1 2 Diacyl sn glycerol ditetradecanoyl n C140 -> diacyl - phosphatidylglycerol (total) in the cytosol. dgl_prod3, no gene assigned.